One subsystem of P. pastoris model iMT1026 v3 (27410/group-assignment-2021-group-8-malonic-acid-in-k-phaffii), a genome-scale metabolic model of Komagataella phaffii GS115: 21 reactions and 10 genes.

reaction | equation | compartment | EC | gene rule | PMID
NAD nucleosidase, mitochondrial | H2O + NAD+ -> H+ + Nicotinamide + ADP-ribose | mitochondria | 3.2.2.5 | - | -
nicotinamidase, reversible, mitochondrial | H2O + Nicotinamide <-> Ammonium + Nicotinate | mitochondria | 3.5.1.19 | PAS_chr3_0361 | -
NAPRTase, mitochondrial | H+ + Nicotinate + 5-Phospho-alpha-D-ribose 1-diphosphate -> Diphosphate + Nicotinate D-ribonucleotide | mitochondria | 2.4.2.11 | PAS_chr2-1_0221 | -
nicotinate-nucleotide adenylyltransferase, mitochondrial | H+ + ATP + Nicotinate D-ribonucleotide -> Diphosphate + Deamino-NAD+ | mitochondria | 2.7.7.1 | PAS_chr1-4_0181 | -
NADP phosphatase | H2O + NADP -> Phosphate + NAD+ | mitochondria | 3.1.3.- | - | -
purine-nucleoside phosphorylase | Phosphate + N-Ribosylnicotinamide <-> H+ + Nicotinamide + alpha-D-Ribose 1-phosphate | cytosol | 2.4.2.1 | - | -
Nicotinamide N-methyltransferase | Nicotinamide + S-Adenosyl-L-methionine -> S-Adenosyl-L-homocysteine + 1-Methylnicotinamide | cytosol | 2.1.1.1 | PAS_chr3_1002 | -
nicotinamidase, reversible | H2O + Nicotinamide <-> Ammonium + Nicotinate | cytosol | 3.5.1.19 | PAS_chr3_0361 | -
NAPRTase | H+ + 5-Phospho-alpha-D-ribose 1-diphosphate + Nicotinate -> Diphosphate + Nicotinate D-ribonucleotide | cytosol | 2.4.2.11 | PAS_chr2-1_0221 | -
nicotinate-nucleotide adenylyltransferase | H+ + ATP + Nicotinate D-ribonucleotide -> Diphosphate + Deamino-NAD+ | cytosol | 2.7.7.1 | PAS_chr1-4_0181 | -
NAD synthase (nh3) | Ammonium + ATP + Deamino-NAD+ -> Diphosphate + H+ + NAD+ + AMP | cytosol | 6.3.5.1 | PAS_chr4_0233 | -
nicotinate-nucleotide diphosphorylase (carboxylating), mitochondrial | 2 H+ + 5-Phospho-alpha-D-ribose 1-diphosphate + Quinolinate -> Diphosphate + CO2 + Nicotinate D-ribonucleotide | mitochondria | 2.4.2.19 | PAS_chr3_0915 | -
purine-nucleoside phosphorylase (Adenosine), mitochondrial | Phosphate + Adenosine <-> Adenine + alpha-D-Ribose 1-phosphate | mitochondria | 2.4.2.1 | PAS_chr1-1_0132 | -
purine-nucleoside phosphorylase (Guanosine), mitochondrial | Phosphate + Guanosine <-> alpha-D-Ribose 1-phosphate + Guanine | mitochondria | 2.4.2.1 | PAS_chr1-1_0132 | -
ribosylnicotinamide kinase | ATP + N-Ribosylnicotinamide -> H+ + ADP + Nicotinamide D-ribonucleotide | cytosol | 2.7.1.22 | PAS_chr2-2_0359 | -
nicotinamide-nucleotide adenylyltransferase | H+ + ATP + Nicotinamide D-ribonucleotide -> Diphosphate + NAD+ | cytosol | 2.7.7.1 | PAS_chr1-4_0181 | -
NAD synthase (nh3), nuclear | ATP + Ammonium + Deamino-NAD+ -> H+ + Diphosphate + AMP + NAD+ | nucleus | 6.3.1.5, 6.3.5.1 | PAS_chr4_0233 | -
NAD kinase | ATP + NAD+ -> H+ + ADP + NADP | cytosol | 2.7.1.23 | PAS_chr4_0912 or PAS_chr1-4_0124 | -
NAD kinase, mitochondrial | ATP + NAD+ -> H+ + ADP + NADP | mitochondria | 2.7.1.23 | PAS_chr1-4_0124 or PAS_chr4_0912 | -
nicotinamide-nucleotide adenylyltransferase, mitochondrial | H+ + ATP + Nicotinamide D-ribonucleotide -> Diphosphate + NAD+ | mitochondria | 2.7.7.1 | PAS_chr1-4_0181 | -
nicotinate-nucleotide diphosphorylase (carboxylating) | 2 H+ + 5-Phospho-alpha-D-ribose 1-diphosphate + Quinolinate -> Diphosphate + CO2 + Nicotinate D-ribonucleotide | cytosol | 2.4.2.19 | PAS_chr3_0915 | -

Subsystem: NAD Biosynthesis